KB1 (AGStecher/OMM12-Resource): Rubisco shunt
Organism: Enterococcus faecalis
24 reactions and 6 genes.

- 2-Phospho-D-glycerate <-> H2O + Phosphoenolpyruvate in the cytosol. 2-phospho-D-glycerate hydro-lyase (phosphoenolpyruvate-forming) (EC 4.2.1.11), encoded by QQR12477_1. KEGG R00658; MetaNetX MNXR97932.
- H+ + ADP + Phosphoenolpyruvate -> Pyruvate + ATP in the cytosol. ATP:pyruvate 2-O-phosphotransferase (EC 2.7.1.40), encoded by QQR11745_1. KEGG R00200; MetaNetX MNXR103371.
- H+ + Phosphoenolpyruvate + GDP -> Pyruvate + GTP in the cytosol. GTP:pyruvate 2-O-phosphotransferase (EC 2.7.1.40), encoded by QQR11745_1. KEGG R00430; MetaNetX MNXR100460.
- H+ + Phosphoenolpyruvate + CDP -> Pyruvate + CTP in the cytosol. CTP:pyruvate 2-O-phosphotransferase (EC 2.7.1.40), encoded by QQR11745_1. KEGG R00572; MetaNetX MNXR103373.
- H+ + UDP + Phosphoenolpyruvate -> Pyruvate + UTP in the cytosol. UTP:pyruvate 2-O-phosphotransferase (EC 2.7.1.40), encoded by QQR11745_1. KEGG R00659; MetaNetX MNXR103372.
- H+ + Phosphoenolpyruvate + IDP -> Pyruvate + ITP in the cytosol. ITP:pyruvate 2-O-phosphotransferase (EC 2.7.1.40), encoded by QQR11745_1. KEGG R00724; MetaNetX MNXR103374.
- H+ + Phosphoenolpyruvate + dADP -> Pyruvate + dATP in the cytosol. dATP:pyruvate 2-O-phosphotransferase (EC 2.7.1.40), encoded by QQR11745_1. KEGG R01138; MetaNetX MNXR97145.
- H+ + Phosphoenolpyruvate + dGDP -> Pyruvate + dGTP in the cytosol. dGTP:pyruvate 2-O-phosphotransferase (EC 2.7.1.40), encoded by QQR11745_1. KEGG R01858; MetaNetX MNXR95613.
- H+ + Phosphoenolpyruvate + NDP -> Pyruvate + NTP in the cytosol. NTP:pyruvate O2-phosphotransferase (EC 2.7.1.40), encoded by QQR11745_1. KEGG R02320; MetaNetX MNXR107441.
- 2-Phospho-D-glycerate <-> 3-Phosphoglycerate in the cytosol. 2-Phospho-D-glycerate 2,3-phosphomutase (EC 5.4.2.11, 3.1.3.13), encoded by QQR11028_1. KEGG R01518; MetaNetX MNXR102547.
- 3-Phospho-D-erythronate <-> H2O + Phosphoenol-4-deoxy-3-tetrulosonate in the cytosol. 3-Phospho-D-erythronate hydro-lyase (EC 4.2.1.11), encoded by QQR12477_1. KEGG R04206; MetaNetX MNXR108733.
- ribose-5-phosphate <-> D-Ribulose5-phosphate in the cytosol. D-ribose-5-phosphate aldose-ketose-isomerase (EC 5.3.1.6), encoded by QQR11030_1. MetaNetX MNXR106809.
- D-Ribulose5-phosphate <-> D-Xylulose5-phosphate in the cytosol. D-Ribulose-5-phosphate 3-epimerase (EC 5.1.3.1), encoded by QQR13218_1. KEGG R01529; MetaNetX MNXR104083.
- D-fructose-6-phosphate + Glyceraldehyde3-phosphate <-> D-Xylulose5-phosphate + D-Erythrose4-phosphate in the cytosol. D-Fructose 6-phosphate:D-glyceraldehyde-3-phosphate glycolaldehyde transferase (EC 2.2.1.1), encoded by QQR12203_1. KEGG R01067; MetaNetX MNXR106812.
- Glyceraldehyde3-phosphate + Sedoheptulose7-phosphate <-> ribose-5-phosphate + D-Xylulose5-phosphate in the cytosol. Sedoheptulose-7-phosphate:D-glyceraldehyde-3-phosphate glycolaldehyde transferase (EC 2.2.1.1), encoded by QQR12203_1. MetaNetX MNXR107105.
- ribose-5-phosphate + Aminofructose 6-phosphate <-> Sedoheptulose7-phosphate + Iminoerythrose 4-phosphate in the cytosol. sedoheptulose-7-phosphate:D-glyceraldehyde-3-phosphate glycolaldehydetransferase (EC 2.2.1.1), encoded by QQR12203_1. MetaNetX MNXR110376.
- Glyceraldehyde3-phosphate + Sedoheptulose7-phosphate <-> D-fructose-6-phosphate + D-Erythrose4-phosphate in the cytosol. sedoheptulose-7-phosphate:D-glyceraldehyde-3-phosphate glyceronetransferase (EC 2.2.1.2), no gene assigned. KEGG R08575; MetaNetX MNXR112107.
- Glyceraldehyde3-phosphate + 6-O-phosphonato-beta-D-fructofuranose <-> D-Xylulose5-phosphate + D-Erythrose4-phosphate in the cytosol. beta-D-Fructose 6-phosphate:D-glyceraldehyde-3-phosphate glycolaldehyde transferase (EC 2.2.1.1), encoded by QQR12203_1.
- TPP + D-Xylulose5-phosphate <-> Glyceraldehyde3-phosphate + 2-(1,2-Dihydroxyethyl)-TPP in the cytosol. D-xylulose-5-phosphate:thiamin diphosphate glycolaldehydetransferase (EC 2.2.1.1), encoded by QQR12203_1. KEGG R06861; MetaNetX MNXR110598.
- Glyceraldehyde3-phosphate + Sedoheptulose7-phosphate <-> D-Xylulose5-phosphate + alpha-D-Ribose 5-phosphate in the cytosol. Sedoheptulose-7-phosphate:D-glyceraldehyde-3-phosphate glycolaldehyde transferase (EC 2.2.1.1), encoded by QQR12203_1.
- alpha-D-Ribose 5-phosphate <-> D-Ribulose5-phosphate in the cytosol. D-ribose-5-phosphate aldose-ketose-isomerase (EC 5.3.1.6), encoded by QQR11030_1.
- Aminofructose 6-phosphate + alpha-D-Ribose 5-phosphate <-> Sedoheptulose7-phosphate + Iminoerythrose 4-phosphate in the cytosol. sedoheptulose-7-phosphate:D-glyceraldehyde-3-phosphate glycolaldehydetransferase (EC 2.2.1.1), encoded by QQR12203_1.
- TPP + Sedoheptulose7-phosphate <-> ribose-5-phosphate + 2-(1,2-Dihydroxyethyl)-TPP in the cytosol. D-Sedoheptulose-7-phosphate:thiamin diphosphate glycolaldehydetransferase (EC 2.2.1.1), encoded by QQR12203_1. MetaNetX MNXR110600.
- TPP + Sedoheptulose7-phosphate <-> 2-(1,2-Dihydroxyethyl)-TPP + alpha-D-Ribose 5-phosphate in the cytosol. D-Sedoheptulose-7-phosphate:thiamin diphosphate glycolaldehydetransferase (EC 2.2.1.1), encoded by QQR12203_1.